# Cardiolipin Biosynthesis CL(a-13:0/a-17:0/19:0/24:0) (SMP0366087)

Organism: Homo sapiens
Category: Metabolite Pathway / Metabolic

## Description
Cardiolipin (CL) is an important component of the inner mitochondrial membrane where it constitutes about 20% of the total lipid composition. It is essential for the optimal function of numerous enzymes that are involved in mitochondrial energy metabolism (Wikipedia). Cardiolipin biosynthesis occurs mainly in the mitochondria, but there also exists an alternative synthesis route for CDP-diacylglycerol that takes place in the endoplasmic reticulum. This second route may supplement this pathway. All membrane-localized enzymes are coloured dark green in the image. First, dihydroxyacetone phosphate (or glycerone phosphate) from glycolysis is used by the cytosolic enzyme glycerol-3-phosphate dehydrogenase [NAD(+)] to synthesize sn-glycerol 3-phosphate. Second, the mitochondrial outer membrane enzyme glycerol-3-phosphate acyltransferase esterifies an acyl-group to the sn-1 position of sn-glycerol 3-phosphate to form 1-acyl-sn-glycerol 3-phosphate (lysophosphatidic acid or LPA). Third, the enzyme 1-acyl-sn-glycerol-3-phosphate acyltransferase converts LPA into phosphatidic acid (PA or 1,2-diacyl-sn-glycerol 3-phosphate) by esterifying an acyl-group to the sn-2 position of the glycerol backbone. PA is then transferred to the inner mitochondrial membrane to continue cardiolipin synthesis. Fourth, magnesium-dependent phosphatidate cytidylyltransferase catalyzes the conversion of PA into CDP-diacylglycerol. Fifth, CDP-diacylglycerol--glycerol-3-phosphate 3-phosphatidyltransferase synthesizes phosphatidylglycerophosphate (PGP). Sixth, phosphatidylglycerophosphatase and protein-tyrosine phosphatase dephosphorylates PGP to form phosphatidylglycerol (PG). Last, cardiolipin synthase catalyzes the synthesis of cardiolipin by transferring a phosphatidyl group from a second CDP-diacylglycerol to PG. It requires a divalent metal cation cofactor.

## Proteins
Glycerol-3-phosphate dehydrogenase [NAD(+)], cytoplasmic (GPD1, P21695); 1-Acyl-sn-glycerol-3-phosphate acyltransferase epsilon (AGPAT5, Q9NUQ2); Phosphatidate cytidylyltransferase 2 (CDS2, O95674); CDP-diacylglycerol--glycerol-3-phosphate 3-phosphatidyltransferase, mitochondrial (PGS1, Q32NB8); Phosphatidylglycerophosphatase and protein-tyrosine phosphatase 1 (PTPMT1, Q8WUK0); Cardiolipin synthase (CRLS1, Q9UJA2); Glycerol-3-phosphate acyltransferase

## Genes in the diagram
GPAM

## Metabolites
Anteisoheptadecanoyl-CoA; Anteisotridecanoyl-CoA; CDP-DG(a-13:0/a-17:0); Coenzyme A; Cytidine monophosphate; Cytidine triphosphate; Dihydroxyacetone phosphate; Glycerol 3-phosphate; Hydrogen Ion; LysoPA(a-13:0/0:0); NAD; NADH; PA(a-13:0/a-17:0); PG(16:0/16:0); PGP(a-13:0/a-17:0); Phosphate; Pyrophosphate; Water

## Reactions among these elements
1. Dihydroxyacetone phosphate + NADH => Glycerol 3-phosphate + NAD; enzyme: Glycerol-3-phosphate dehydrogenase [NAD(+)], cytoplasmic (GPD1)
2. Anteisotridecanoyl-CoA + Glycerol 3-phosphate => Coenzyme A + LysoPA(a-13:0/0:0); enzyme: Glycerol-3-phosphate acyltransferase (GPAM)
3. LysoPA(a-13:0/0:0) + Anteisoheptadecanoyl-CoA => PA(a-13:0/a-17:0) + Coenzyme A; enzyme: 1-Acyl-sn-glycerol-3-phosphate acyltransferase epsilon (AGPAT5)
4. Cytidine triphosphate + PA(a-13:0/a-17:0) => Pyrophosphate + CDP-DG(a-13:0/a-17:0); enzyme: Phosphatidate cytidylyltransferase 2 (CDS2)
5. CDP-DG(a-13:0/a-17:0) + Glycerol 3-phosphate => PGP(a-13:0/a-17:0) + Cytidine monophosphate; enzyme: CDP-diacylglycerol--glycerol-3-phosphate 3-phosphatidyltransferase, mitochondrial (PGS1)

## References
PMID 16678169, PMID 21173190, PMID 22409430, PMID 18238778, PMID 16460752, PMID 24549054, PMID 7772607, PMID 14702039, PMID 17974005